One subsystem of Path2Models BMID000000140416, a genome-scale metabolic model of Methanocorpusculum labreanum (strain ATCC 43576 / DSM 4855 / Z): 1 reaction and 1 gene.
The model assigns no subsystems; reactions are grouped by the KEGG pathway of their KEGG reaction, so a group may be only a fragment of its pathway. Arrows are two-way because the pipeline did not curate directions.

1. Palmitoyl-CoA hydrolase, EC 3.1.2.2, 3.1.2.22
   H2O + palmitoyl-CoA <-> H(+) + palmitate + CoA  (intracellular)
   Genes: MLAB_RS00125 [Mlab_0025]
   KEGG R01274

Subsystem: Biosynthesis of unsaturated fatty acids